One subsystem of iYali4_cobra (edkerk/YarrowiaLipolytica-GEM), a genome-scale metabolic model of Yarrowia lipolytica CLIB122: 19 reactions and 15 genes.

1. NAD kinase, EC 2.7.1.23
   NAD + ATP → H+ + NADP(+) + ADP  (cytoplasm)
   Genes: YALI0E23991g or YALI0E27874g

2. NAD kinase, EC 2.7.1.23
   NAD + ATP → H+ + NADP(+) + ADP  (mitochondrion)
   Genes: YALI0E23991g or YALI0E27874g or YALI0E17963g

3. NADH kinase, EC 2.7.1.86
   NADH + ATP → H+ + NADPH + ADP  (cytoplasm)
   Genes: YALI0E23991g or YALI0E27874g

4. NADH kinase mitochondrial, EC 2.7.1.86
   NADH + ATP → H+ + NADPH + ADP  (mitochondrion)
   Genes: YALI0E23991g or YALI0E27874g or YALI0E17963g

5. NAPRtase, EC 2.4.2.11
   H+ + nicotinate + PRPP → diphosphate + nicotinic acid D-ribonucleotide  (mitochondrion)
   Genes: YALI0B00220g

6. nicotinate-nucleotide diphosphorylase (carboxylating), EC 2.4.2.19
   2 H+ + PRPP + quinolinate → carbon dioxide + diphosphate + nicotinate D-ribonucleotide  (cytoplasm)
   Genes: YALI0E07073g

7. nicotinate-nucleotide adenylyltransferase, EC 2.7.7.1
   H+ + ATP + nicotinate D-ribonucleotide → diphosphate + deamido-NAD(+)  (cytoplasm)
   Genes: YALI0E25652g

8. NAD synthase, EC 6.3.5.1
   H2O + L-glutamine + ATP + deamido-NAD(+) → H+ + L-glutamate + AMP + NAD + diphosphate  (cytoplasm)
   Genes: YALI0A20108g

9. nucleotidase (nicotinate D-ribonucleotide), EC 3.1.3.5
   H2O + nicotinate D-ribonucleotide → phosphate + nicotinate D-ribonucleoside  (cytoplasm)
   Genes: YALI0A08217g or YALI0C19866g

10. purine-nucleoside phosphorylase (nicotinate), EC 2.4.2.1
   phosphate + nicotinate D-ribonucleoside ⇌ H+ + nicotinate + alpha-D-ribose 1-phosphate  (cytoplasm)
   Genes: YALI0F30129g

11. NAPRtase, EC 2.4.2.11
   H+ + PRPP + nicotinate → diphosphate + nicotinate D-ribonucleotide  (cytoplasm)
   Genes: YALI0B00220g

12. nicotinate riboside kinase, EC 2.7.1.22
   ATP + nicotinate D-ribonucleoside → H+ + ADP + nicotinate D-ribonucleotide  (cytoplasm)
   Genes: YALI0B14729g

13. nicotinate-nucleotide diphosphorylase (carboxylating), EC 2.4.2.19
   2 H+ + PRPP + quinolinate → carbon dioxide + diphosphate + nicotinic acid D-ribonucleotide  (mitochondrion)
   Genes: YALI0E07073g

14. nicotinamidase, EC 3.5.1.19
   H2O + nicotinamide → ammonium + nicotinate  (cytoplasm)
   Genes: YALI0A21153g

15. nicotinamide N-methyltransferase, EC 2.1.1.1
   S-adenosyl-L-methionine + nicotinamide → S-adenosyl-L-homocysteine + 1-methylnicotinamide  (cytoplasm)
   Genes: YALI0A09636g

16. nicotinamide-nucleotide adenylyltransferase, EC 2.7.7.18
   H+ + ATP + NMN → NAD + diphosphate  (cytoplasm)
   Genes: YALI0E25652g

17. purine-nucleoside phosphorylase, EC 2.4.2.1
   phosphate + nicotinamide ribose → H+ + nicotinamide + alpha-D-ribose 1-phosphate  (cytoplasm)
   Genes: YALI0F03597g and YALI0F30129g and YALI0B13420g

18. ribosylnicotinamide kinase, EC 2.7.1.22
   ATP + nicotinamide ribose → H+ + ADP + NMN  (cytoplasm)
   Genes: YALI0B14729g

19. nucleotidase (NMN), EC 3.1.3.5
   H2O + NMN → phosphate + nicotinamide ribose  (cytoplasm)
   Genes: YALI0A08217g or YALI0C19866g

Genes: YALI0E23991g, YALI0E27874g, YALI0E17963g, YALI0A20108g, YALI0B00220g, YALI0A21153g, YALI0A09636g, YALI0E25652g, YALI0E07073g, YALI0F03597g, YALI0F30129g, YALI0B13420g, YALI0B14729g, YALI0A08217g, YALI0C19866g

Subsystem: Nicotinate and nicotinamide metabolism